Cell wall biosynthesis in Escherichia coli TW09098
Subsystem of AGORA2 Escherichia coli TW09098, a genome-scale metabolic model of Escherichia coli TW09098, version 2.01. It holds 36 reactions and 22 genes.

reaction | equation | compartment | EC | gene rule | PMID
ETHAAL: Ethanolamine ammonia-lyase | Ethanolamine -> Acetaldehyde + Ammonium | cytosol | 4.3.1.7 | ECTW09098_RS10025 or ECTW09098_RS10030 | -
G1PACT: glucosamine-1-phosphate N-acetyltransferase | Acetyl-CoA + D-Glucosamine 1-phosphate -> N-Acetyl-D-glucosamine 1-phosphate + Coenzyme A + proton | cytosol | 2.3.1.157 | 1005519.3.4671_5_4.peg | -
GLNSP1: glutamine synthetase (uaaAgld) | ATP + Ammonium + Undecaprenyl-diphospho-N-acetylmuramoyl-(N-acetylglucosamine)-L-alanyl-D-glutamyl-L-lysyl-D-alanyl-D-alanine -> ADP + proton + hydrogenphosphate + Undecaprenyl-diphospho-N-acetylmuramoyl-(N-acetylglucosamine)-L-alanyl-D-glutaminyl-L-lysyl-D-alanyl-D-alanine | cytosol | 6.3.1.2 | ECTW09098_RS02890 | -
HBCD: 3-hydroxybutyryl-CoA dehydrogenase | 3-hydroxyadipyl-CoA + Nicotinamide adenine dinucleotide -> 2 proton + Nicotinamide adenine dinucleotide - reduced + 3-Oxoadipyl-CoA | cytosol | 1.1.1.157 | - | -
HDG3PACT: Hexadecanoyl(palmitoyl)-glycerol-3-phosphate O-acyltransferase | Glycerol 3-phosphate + fa6coa,Iso-C16:0 CoA Isohexadecanoyl-CoA <-> 1-hexadecanoyl-sn-glycerol 3-phosphate + Coenzyme A | cytosol | - | ECTW09098_RS01995 or (ECTW09098_RS18365 and ECTW09098_RS07130) | -
PGAMT: phosphoglucosamine mutase | D-Glucosamine 1-phosphate <-> D-Glucosamine 6-phosphate | cytosol | 5.4.2.10 | 1005519.3.4014_3.peg | -
SGAT: Stearoyl-glycerol-3-phosphate O-acyltransferase | Glycerol 3-phosphate + Stearoyl-CoA (n-C18:0CoA) -> 1-octadecanoyl-sn-glycerol 3-phosphate + Coenzyme A | cytosol | - | ECTW09098_RS01995 or (ECTW09098_RS18365 and ECTW09098_RS07130) | -
TDG3PACT: Tetradecanoyl-CoA(myristoyl)-glycerol-3-phosphate O-acyltransferase | Glycerol 3-phosphate + Tetradecanoyl-CoA (n-C14:0CoA) <-> 1-tetradecanoyl-sn-glycerol 3-phosphate + Coenzyme A | cytosol | - | ECTW09098_RS01995 or (ECTW09098_RS18365 and ECTW09098_RS07130) | -
TDPAGTA: dTDP-4-amino-4,6-dideoxy-D-glucose transaminase | dTDP-4-dehydro-6-deoxy-alpha-D-glucose(2-) + L-glutamate -> 2-Oxoglutarate + dTDP-4-amino-4,6-dideoxy-D-galactose | cytosol | 2.6.1.59 | ECTW09098_RS03260 | -
TDPADGAT: dTDP-4-amino-4,6-dideoxy-D-glucose acetyltransferase | Acetyl-CoA + dTDP-4-amino-4,6-dideoxy-D-galactose -> Coenzyme A + dTDP-4-acetamido-4,6-dideoxy-D-galactose + proton | cytosol | 2.3.1.210 | ECTW09098_RS03265 | -
TDPDRE: DTDP-4-Dehydrorhamnose 3, 5-Epimerase | dTDP-4-dehydro-6-deoxy-alpha-D-glucose(2-) -> dTDP-4-dehydro-6-deoxy-L-mannose(2-) | cytosol | 5.1.3.13 | - | -
TECA5S140: myristoyl-lipoteichoic acid synthesis (n=24), linked, N-acetylglucosamine substituted | Myristoyllipoteichoic acid (n=24), linked, unsubstituted + 24 UDP-N-acetyl-alpha-D-glucosamine(2-) <-> 24 proton + Myristoyllipoteichoic acid (n=24), linked, N-acetyl-D-glucosamine + 24 UDP | cytosol | 2.7.8.- | ECTW09098_RS03295 | -
TECA5S160: palmitoyl-lipoteichoic acid synthesis (n=24), linked, N-acetylglucosamine substituted | Palmitoyllipoteichoic acid (n=24), linked, unsubstituted + 24 UDP-N-acetyl-alpha-D-glucosamine(2-) <-> 24 proton + Palmitoyllipoteichoic acid (n=24), linked, N-acetyl-D-glucosamine + 24 UDP | cytosol | 2.7.8.- | ECTW09098_RS03295 | -
TECA5S180: stearoyl-lipoteichoic acid synthesis (n=24), linked, N-acetylglucosamine substituted | Stearoyllipoteichoic acid (n=24), linked, unsubstituted + 24 UDP-N-acetyl-alpha-D-glucosamine(2-) <-> 24 proton + Stearoyllipoteichoic acid (n=24), linked, N-acetyl-D-glucosamine + 24 UDP | cytosol | 2.7.8.- | ECTW09098_RS03295 | -
TECA5SAI15: anteisopentadecanoyl-lipoteichoic acid synthesis (n=24), linked, N-acetylglucosamine substituted | Anteisopentadecanoyllipoteichoic acid (n=24), linked, unsubstituted + 24 UDP-N-acetyl-alpha-D-glucosamine(2-) <-> Anteisopentadecanoyllipoteichoic acid (n=24), linked, N-acetyl-D-glucosamine + 24 proton + 24 UDP | cytosol | 2.7.8.- | ECTW09098_RS03295 | -
TECA5SAI17: anteisoheptadecanoyl-lipoteichoic acid synthesis (n=24), linked, N-acetylglucosamine substituted | Anteisoheptadecanoyllipoteichoic acid (n=24), linked, unsubstituted + 24 UDP-N-acetyl-alpha-D-glucosamine(2-) <-> Anteisoheptadecanoyllipoteichoic acid (n=24), linked, N-acetyl-D-glucosamine + 24 proton + 24 UDP | cytosol | 2.7.8.- | ECTW09098_RS03295 | -
TECA5SI14: isotetradecanoyl-lipoteichoic acid synthesis (n=24), linked, N-acetylglucosamine substituted | Isotetradecanoyllipoteichoic acid (n=24), linked, unsubstituted + 24 UDP-N-acetyl-alpha-D-glucosamine(2-) <-> 24 proton + Isotetradecanoyllipoteichoic acid (n=24), linked, N-acetyl-D-glucosamine + 24 UDP | cytosol | 2.7.8.- | ECTW09098_RS03295 | -
TECA5SI15: isopentadecanoyl-lipoteichoic acid synthesis (n=24), linked, N-acetylglucosamine substituted | Isopentadecanoyllipoteichoic acid (n=24), linked, unsubstituted + 24 UDP-N-acetyl-alpha-D-glucosamine(2-) <-> 24 proton + Isopentadecanoyllipoteichoic acid (n=24), linked, N-acetyl-D-glucosamine + 24 UDP | cytosol | 2.7.8.- | ECTW09098_RS03295 | -
TECA5SI16: isohexadecanoyl-lipoteichoic acid synthesis (n=24), linked, N-acetylglucosamine substituted | Isohexadecanoyllipoteichoic acid (n=24), linked, unsubstituted + 24 UDP-N-acetyl-alpha-D-glucosamine(2-) <-> 24 proton + Isohexadecanoyllipoteichoic acid (n=24), linked, N-acetyl-D-glucosamine + 24 UDP | cytosol | 2.7.8.- | ECTW09098_RS03295 | -
TECA5SI17: isoheptadecanoyl-lipoteichoic acid synthesis (n=24), linked, N-acetylglucosamine substituted | Isoheptadecanoyllipoteichoic acid (n=24), linked, unsubstituted + 24 UDP-N-acetyl-alpha-D-glucosamine(2-) <-> 24 proton + Isoheptadecanoyllipoteichoic acid (n=24), linked, N-acetyl-D-glucosamine + 24 UDP | cytosol | 2.7.8.- | ECTW09098_RS03295 | -
UAPGR: UDP-N-acetylenolpyruvoylglucosamine reductase | proton + Nicotinamide adenine dinucleotide phosphate - reduced + UDP-N-acetyl-3-O-(1-carboxyvinyl)-D-glucosamine -> Nicotinamide adenine dinucleotide phosphate + UDP-N-acetylmuramate | cytosol | 1.1.1.158 | ECTW09098_RS02355 | -
UAMAS: UDP-N-acetylmuramoyl-L-alanine synthetase | L-alanine + ATP + UDP-N-acetylmuramate -> ADP + proton + hydrogenphosphate + UDP-N-acetylmuramoyl-L-alanine | cytosol | 6.3.2.8 | ECTW09098_RS24485 | -
UAMAGS: UDP-N-acetylmuramoyl-L-alanyl-D-glutamate synthetase | ATP + D-Glutamate + UDP-N-acetylmuramoyl-L-alanine -> ADP + proton + hydrogenphosphate + UDP-N-acetylmuramoyl-L-alanyl-D-glutamate | cytosol | 6.3.2.9 | ECTW09098_RS24500 | -
UAAGDS: UDP-N-acetylmuramoyl-L-alanyl-D-glutamyl-meso-2,6-diaminopimelate synthetase | meso-2,6-Diaminoheptanedioate + ATP + UDP-N-acetylmuramoyl-L-alanyl-D-glutamate -> ADP + proton + hydrogenphosphate + UDP-N-acetylmuramoyl-L-alanyl-D-gamma-glutamyl-meso-2,6-diaminopimelate | cytosol | 6.3.2.13 | ECTW09098_RS24515 | -
UGMDDS: UDP-N-acetylmuramoyl-L-alanyl-D-glutamyl-meso-2,6-diaminopimeloyl-D-alanyl-D-alanine synthetase | D-Alanyl-D-alanine + ATP + UDP-N-acetylmuramoyl-L-alanyl-D-gamma-glutamyl-meso-2,6-diaminopimelate -> ADP + proton + hydrogenphosphate + UDP-N-acetylmuramoyl-L-alanyl-D-glutamyl-meso-2,6-diaminopimeloyl-D-alanyl-D-alanine | cytosol | 6.3.2.15 | - | -
PAPPT3: phospho-N-acetylmuramoyl-pentapeptide-transferase (meso-2,6-diaminopimelate) | Undecaprenyl phosphate + UDP-N-acetylmuramoyl-L-alanyl-D-glutamyl-meso-2,6-diaminopimeloyl-D-alanyl-D-alanine -> Undecaprenyl-diphospho-N-acetylmuramoyl-L-alanyl-D-glutamyl-meso-2,6-diaminopimeloyl-D-alanyl-D-alanine + UMP | cytosol | 2.7.8.13 | ECTW09098_RS24505 | -
UAGPT3: UDP-N-acetylglucosamine-N-acetylmuramyl-(pentapeptide)pyrophosphoryl-undecaprenol N-acetylglucosamine transferase | UDP-N-acetyl-alpha-D-glucosamine(2-) + Undecaprenyl-diphospho-N-acetylmuramoyl-L-alanyl-D-glutamyl-meso-2,6-diaminopimeloyl-D-alanyl-D-alanine -> proton + Undecaprenyl-diphospho-N-acetylmuramoyl-(N-acetylglucosamine)-L-ala-D-glu-meso-2,6-diaminopimeloyl-D-ala-D-ala + UDP | cytosol | 2.4.1.227 | ECTW09098_RS24490 | -
GLNSP3: glutamine synthetase (uaagmda) | ATP + Ammonium + Undecaprenyl-diphospho-N-acetylmuramoyl-(N-acetylglucosamine)-L-ala-D-glu-meso-2,6-diaminopimeloyl-D-ala-D-ala -> ADP + proton + hydrogenphosphate + Undecaprenyl-diphospho-N-acetylmuramoyl-(N-acetylglucosamine)-L-alanyl-D-glutaminyl-meso-2,6-diaminopimeloyl-D-alanyl-D-alanine | cytosol | 6.3.1.2 | ECTW09098_RS02890 | -
PEPGLY: Peptidoglycan subunit synthesis | Peptidoglycan polymer (n-1 subunits) + proton + Undecaprenyl-diphospho-N-acetylmuramoyl-(N-acetylglucosamine)-L-ala-D-glu-meso-2,6-diaminopimeloyl-D-ala-D-ala -> Peptidoglycan polymer (n subunits) + Carbon dioxide + Undecaprenyl diphosphate | cytosol | - | ECTW09098_RS24210 or ECTW09098_RS05645 | -
UDCPDP: undecaprenyl-diphosphatase | Water + Undecaprenyl diphosphate -> proton + hydrogenphosphate + Undecaprenyl phosphate | cytosol | 3.6.1.27 | ECTW09098_RS07140 | -
ACGAMT: UDP-N-acetylglucosamine:undecaprenylphosphate N-acetylglucosamine -1-phosphate transferase | UDP-N-acetyl-alpha-D-glucosamine(2-) + Undecaprenyl phosphate -> UMP + Undecaprenyl diphospho N-acetyl-glucosamine | cytosol | 2.7.8.33 | ECTW09098_RS03295 | -
PAPPT2: phospho-N-acetylmuramoyl-pentapeptide-transferase (gamma-glutamate) | UDP-N-acetylmuramoyl-L-alanyl-gamma-D-glutamyl-L-lysyl-D-alanyl-D-alanine + Undecaprenyl phosphate -> Undecaprenyl-diphospho-N-acetylmuramoyl-L-alanyl-gamma-D-glutamyl-L-lysyl-D-alanyl-D-alanine + UMP | cytosol | 2.7.8.13 | ECTW09098_RS24505 | -
UAGPT2: UDP-N-acetylglucosamine-N-acetylmuramyl-(pentapeptide)pyrophosphoryl-undecaprenol N-acetylglucosamine transferase | Undecaprenyl-diphospho-N-acetylmuramoyl-L-alanyl-gamma-D-glutamyl-L-lysyl-D-alanyl-D-alanine + UDP-N-acetyl-alpha-D-glucosamine(2-) -> proton + Undecaprenyl-diphospho-N-acetylmuramoyl-(N-acetylglucosamine)-L-alanyl-gamma-D-glutamyl-L-lysyl-D-alanyl-D-alanine + UDP | cytosol | 2.4.1.227 | ECTW09098_RS24490 | -
GLNSP2: glutamine synthetase (uaaGgla) | ATP + Ammonium + Undecaprenyl-diphospho-N-acetylmuramoyl-(N-acetylglucosamine)-L-alanyl-gamma-D-glutamyl-L-lysyl-D-alanyl-D-alanine -> ADP + proton + hydrogenphosphate + Undecaprenyl-diphospho-N-acetylmuramoyl-(N-acetylglucosamine)-L-alanyl-D-isoglutaminyl-L-lysyl-D-alanyl-D-alanine | cytosol | 6.3.1.2 | ECTW09098_RS02890 | -
UDCPDPS: Undecaprenyl diphosphate synthase | Farnesyl diphosphate + 8 Isopentenyl diphosphate -> 8 Diphosphate + Undecaprenyl diphosphate | cytosol | 2.5.1.31 | ECTW09098_RS24095 | -
URFGTT | 2-Octaprenyl-6-methoxy-1,4-benzoquinone + S-Adenosyl-L-methionine -> 2-Octaprenyl-3-methyl-6-methoxy-1,4-benzoquinone + S-Adenosyl-L-homocysteine + proton | cytosol | 2.1.1.- | 1005519.3.4764_13.peg | -

Genes: ECTW09098_RS03295, ECTW09098_RS10025, ECTW09098_RS10030, 1005519.3.4671_5_4.peg, ECTW09098_RS02890, ECTW09098_RS01995, ECTW09098_RS18365, ECTW09098_RS07130, ECTW09098_RS24505, ECTW09098_RS24210, ECTW09098_RS05645, 1005519.3.4014_3.peg, ECTW09098_RS03265, ECTW09098_RS03260, ECTW09098_RS24515, ECTW09098_RS24490, ECTW09098_RS24500, ECTW09098_RS24485, ECTW09098_RS02355, ECTW09098_RS07140, ECTW09098_RS24095, 1005519.3.4764_13.peg